KBase model GCF_900116045.1: One carbon pool by folate
Organism: Desulfovibrio piger
7 reactions and 4 genes.
The model file names no subsystems; reactions are grouped by the subsystem or pathway that their identifiers have in BiGG, VMH, KEGG or MetaCyc, so a group may be only a fragment of its pathway.

1. 5-methyltetrahydrofolate:NADP+ oxidoreductase (rxn00910_c0), EC 1.5.1.20
   NADP + 5-Methyltetrahydrofolate <=> NADPH + H+ + 5-10-Methylenetetrahydrofolate  (cytosol)
   Genes: DESPIGER_RS11255

2. 5,10-methylenetetrahydrofolate:NADP+ oxidoreductase (rxn00907_c0), EC 1.5.1.5
   NADP + 5-10-Methylenetetrahydrofolate <=> NADPH + 5-10-Methenyltetrahydrofolate  (cytosol)
   Genes: DESPIGER_RS09985

3. 5,10-Methenyltetrahydrofolate 5-hydrolase(decyclizing) (rxn01211_c0), EC 3.5.4.9
   H2O + 5-10-Methenyltetrahydrofolate <=> H+ + 10-Formyltetrahydrofolate  (cytosol)
   Genes: DESPIGER_RS04830 or DESPIGER_RS09985

4. Formate:tetrahydrofolate ligase (ADP-forming) (rxn00690_c0), EC 6.3.4.3
   ATP + Formate + Tetrahydrofolate <=> ADP + Phosphate + 10-Formyltetrahydrofolate  (cytosol)
   Genes: DESPIGER_RS04830

5. 5-methyltetrahydrofolate:NAD+ oxidoreductase (rxn04954_c0), EC 1.5.1.20
   NAD + 5-Methyltetrahydrofolate <=> NADH + H+ + 5-10-Methylenetetrahydrofolate  (cytosol)
   Genes: DESPIGER_RS11255

6. 5-Formyltetrahydrofolate cyclo-ligase (ADP-forming) (rxn01653_c0), EC 6.3.3.2
   ATP + 5-Formyltetrahydrofolate => ADP + Phosphate + 5-10-Methenyltetrahydrofolate  (cytosol)
   Genes: DESPIGER_RS00415

7. 5,6,7,8-Tetrahydrofolate:NADP+ oxidoreductase (rxn00686_c0), EC 1.5.1.3
   NADPH + H+ + Dihydrofolate => NADP + Tetrahydrofolate  (cytosol)

Genes: DESPIGER_RS11255, DESPIGER_RS09985, DESPIGER_RS04830, DESPIGER_RS00415